One subsystem of 1033736.3 (emmamglass/ProbioticsAndWomensHealth), a genome-scale metabolic model of Brevibacterium senegalense: 10 reactions and 12 genes.
The model file names no subsystems; reactions are grouped by the subsystem or pathway that their identifiers have in BiGG, VMH, KEGG or MetaCyc, so a group may be only a fragment of its pathway.
The model names genes by KEGG entries, such as blut:EW640_07130. These are probably homologs, not this organism's own genes.

1. Hydroxyethylthiazole Kinase, EC 2.7.1.50
   4-Methyl-5--2-hydroxyethyl-thiazole + ATP <-> 4-Methyl-5--2-phosphoethyl-thiazole + ADP + H+  (cytosol)
   Genes: blut:EW640_07130

2. Tmp-Ppase, EC 2.5.1.3
   4-Amino-2-methyl-5-diphosphomethylpyrimidine + H+ + 4-Methyl-5--2-phosphoethyl-thiazole <-> PPi + Thiamine phosphate  (cytosol)
   Genes: kfv:AS188_01970 or bri:FDF13_06935

3. Rxnqt-4191.D, EC 3.1.3.-, 3.1.3.100, 3.1.3.2
   Thiamine phosphate + H2O -> Thiamin + Phosphate + H+  (cytosol)
   Genes: psuu:Psuf_007680 or llm:llmg_1854 or bri:FDF13_09270

4. Thiamine Pyrophosphokinase, EC 2.7.6.2
   ATP + Thiamin <-> AMP + TPP + H+  (cytosol)
   Genes: sit:TM1040_1966

5. Thiamin Diphosphate Phosphohydrolase, EC 3.6.1.15
   TPP + H2O <-> Phosphate + H+ + Thiamine phosphate  (cytosol)
   Genes: psuu:Psuf_007680 or bri:FDF13_09270

6. ATP:thiamin-phosphate phosphotransferase, EC 2.7.4.16
   ATP + Thiamine phosphate -> ADP + TPP  (cytosol)
   Genes: bri:FDF13_13910

7. glycine oxidase, EC 1.4.3.19
   Glycine -> Iminoglycine + 2 H+  (cytosol)
   Genes: cohn:KCTCHS21_02670 or kfv:AS188_01965

8. 1-Deoxy-D-Xylulose-5-Phosphate Synthase, EC 2.2.1.7
   Pyruvate + H+ + Glyceraldehyde3-phosphate -> 1-deoxy-D-xylulose5-phosphate + CO2  (cytosol)
   Genes: bri:FDF13_12400

9. Hydroxymethylpyrimidine Kinase (Phosphorylating), EC 2.7.1.49
   Toxopyrimidine + ATP <-> ADP + H+ + 4-Amino-5-phosphomethyl-2-methylpyrimidine  (cytosol)
   Genes: blin:BLSMQ_3003

10. Hydroxymethylpyrimidine Phosphokinase, EC 2.7.4.7
   4-Amino-5-phosphomethyl-2-methylpyrimidine + ATP <-> ADP + 4-Amino-2-methyl-5-diphosphomethylpyrimidine  (cytosol)
   Genes: blin:BLSMQ_3003

Genes: psuu:Psuf_007680, llm:llmg_1854, bri:FDF13_09270, blut:EW640_07130, bri:FDF13_13910, cohn:KCTCHS21_02670, kfv:AS188_01965, bri:FDF13_12400, kfv:AS188_01970, bri:FDF13_06935, sit:TM1040_1966, blin:BLSMQ_3003

Subsystem: Thiamine metabolism